Cyanoamino acid metabolism in Anabaena cylindrica (strain ATCC 27899 / PCC 7122)
Subsystem of Path2Models BMID000000142405, a genome-scale metabolic model of Anabaena cylindrica (strain ATCC 27899 / PCC 7122). It holds 3 reactions and 6 genes.
The model assigns no subsystems; reactions are grouped by the KEGG pathway of their KEGG reaction, so a group may be only a fragment of its pathway. Arrows are two-way because the pipeline did not curate directions.

1. 5,10-Methylenetetrahydrofolate:glycine hydroxymethyltransferase, EC 2.1.2.1
   (6R)-5,10-methylenetetrahydrofolate + H2O + glycine <-> L-serine + (6S)-5,6,7,8-tetrahydrofolate  (intracellular)
   Genes: Anacy_3798 or Anacy_0772

2. L-Asparagine amidohydrolase, EC 3.5.1.1, 3.5.1.38, 3.5.5.4
   NH4(+) + L-aspartate(1-) <-> L-asparagine zwitterion + H2O  (intracellular)
   Genes: Anacy_4044 or Anacy_5537 or Anacy_1906 or Anacy_1910

3. L-aspartate:ammonia ligase (AMP-forming), EC 6.3.1.1, 6.3.5.4
   H(+) + diphosphate(3-) + AMP + L-asparagine zwitterion <-> NH4(+) + ATP + L-aspartate(1-)  (intracellular)
   Genes: Anacy_1906 or Anacy_1910 or Anacy_4044 or Anacy_5537

Genes: Anacy_4044, Anacy_5537, Anacy_1906, Anacy_1910, Anacy_3798, Anacy_0772